AGORA2 Staphylococcus aureus 16K: Pyrimidine catabolism
Organism: Staphylococcus aureus 16K
8 reactions and 3 genes.

- dCMP + H2O + H+ <-> dUMP + Ammonium in the cytosol. DCMP Deaminase (EC 3.5.4.12), encoded by EOQ_RS05115.
- dUMP + H2O -> Deoxyuridine + phosphate in the cytosol. 5-Nucleotidase (dUMP) (EC 3.1.3.5, 3.1.3.89), encoded by EOQ_RS04770.
- H2O + UMP -> phosphate + Uridine in the cytosol. 5-Nucleotidase (UMP) (EC 3.1.3.5), encoded by EOQ_RS04770.
- dCMP + H2O -> Deoxycytidine + phosphate in the cytosol. 5-Nucleotidase (dCMP) (EC 3.1.3.5, 3.1.3.89), encoded by EOQ_RS04770.
- Deoxycytidine + H2O + H+ -> Deoxyuridine + Ammonium in the cytosol. Deoxycytidine Deaminase (EC 3.5.4.5), encoded by EOQ_RS05225.
- CMP + H2O -> Cytidine + phosphate in the cytosol. 5-Nucleotidase (CMP) (EC 3.1.3.5, 3.1.3.91), encoded by EOQ_RS04770.
- Cytidine + H2O + H+ -> Ammonium + Uridine in the cytosol. Cytidine Deaminase (EC 3.5.4.5), encoded by EOQ_RS05225.
- dTMP + H2O -> phosphate + Thymidine in the cytosol. 5-Nucleotidase (dTMP) (EC 3.1.3.35, 3.1.3.5, 3.1.3.89), encoded by EOQ_RS04770.